Biosynthesis of cofactors - Cellulomonas sp. ATA003
KEGG pathway cela01240
Organism: Cellulomonas sp. ATA003 (Prokaryotes > Bacteria > Actinomycetota > Cellulomonas)
Genes are placed on KEGG's reference pathway by orthology. The organism may not use every step.
Only part of this genome's gene assignments is listed here.
Class: Pathway map

Lipoic acid biosynthesis, plants and bacteria, octanoyl-ACP => dihydrolipoyl-E2/H (module M00881, complete in this genome):
1. Octanoyl-[acp] => [Lipoyl-carrier protein E2]-N6-octanoyl-L-lysine. Reaction R12427.
2. [Lipoyl-carrier protein E2]-N6-octanoyl-L-lysine => Enzyme N6-(dihydrolipoyl)lysine. [Lipoyl-carrier protein E2]-N6-octanoyl-L-lysine + [Fe-S] cluster scaffold protein carrying a [4Fe-4S]2+ cluster + 2 S-Adenosyl-L-methionine + 2 Reduced [2Fe-2S] ferredoxin + 8 H+ <=> Enzyme N6-(dihydrolipoyl)lysine + [Fe-S] cluster scaffold protein + 2 Hydrogen sulfide + 4 Fe2+ + 2 L-Methionine + 2 5'-Deoxyadenosine + 2 Oxidized [2Fe-2S] ferredoxin (R12423, EC 2.8.1.8). Catalysed by lipoyl synthase: lipA (REH70_11620).
3. From the substrate of step 1: Octanoyl-[acp] => [Glycine cleavage system H]-N6-octanoyl-L-lysine. Reaction R12428.
4. [Glycine cleavage system H]-N6-octanoyl-L-lysine => Dihydrolipoylprotein. [Glycine cleavage system H]-N6-octanoyl-L-lysine + [Fe-S] cluster scaffold protein carrying a [4Fe-4S]2+ cluster + 2 S-Adenosyl-L-methionine + 2 Reduced [2Fe-2S] ferredoxin + 8 H+ <=> Dihydrolipoylprotein + [Fe-S] cluster scaffold protein + 2 Hydrogen sulfide + 4 Fe2+ + 2 L-Methionine + 2 5'-Deoxyadenosine + 2 Oxidized [2Fe-2S] ferredoxin (R12424, EC 2.8.1.8). Catalysed by lipoyl synthase: lipA.

Pyrimidine ribonucleotide biosynthesis, UMP => UDP/UTP,CDP/CTP (module M00052, partly present):
1. UMP <=> UDP. ATP + UMP <=> ADP + UDP (R00158, EC 2.7.4.22). Catalysed by uridylate kinase: pyrH (REH70_14555).
2. UDP <=> UTP. ATP + UDP <=> ADP + UTP (R00156, EC 2.7.4.6). Catalysed by nucleoside-diphosphate kinase: ndk (REH70_14680).
3. UTP => CTP. Reaction R00571 or R00573.
4. CTP <=> CDP. ATP + CDP <=> ADP + CTP (R00570, EC 2.7.4.6). Catalysed by nucleoside-diphosphate kinase: ndk.

Adenine ribonucleotide biosynthesis, IMP => ADP,ATP (module M00049, partly present):
1. IMP => N6-(1,2-Dicarboxyethyl)-AMP. Reaction R01135.
2. N6-(1,2-Dicarboxyethyl)-AMP => AMP. N6-(1,2-Dicarboxyethyl)-AMP <=> Fumarate + AMP (R01083, EC 4.3.2.2). Catalysed by adenylosuccinate lyase: purB (REH70_19610).
3. AMP => ADP. Reaction R00127 or R00333.
4. ADP => ATP. ATP + NDP <=> ADP + Nucleoside triphosphate (R00331, EC 2.7.4.6). Catalysed by nucleoside-diphosphate kinase: ndk.

Further reactions:
L-Glutamate => L-Glutamyl-tRNA(Glu). tRNA(Glu) + L-Glutamate + ATP <=> L-Glutamyl-tRNA(Glu) + Diphosphate + AMP (R05578, EC 6.1.1.17). Catalysed by glutamyl-tRNA synthetase: gltX (REH70_12860).
Uroporphyrinogen III => Coproporphyrinogen III. Uroporphyrinogen III <=> Coproporphyrinogen III + 4 CO2 (R03197, EC 4.1.1.37). Catalysed by uroporphyrinogen decarboxylase: hemE (REH70_19600).
Malonyl-[acp] methyl ester => 3-Ketoglutaryl-[acp] methyl ester. Malonyl-[acp] methyl ester + Malonyl-[acyl-carrier protein] <=> 3-Ketoglutaryl-[acp] methyl ester + CO2 + Acyl-carrier protein (R10115, EC 2.3.1.179). Catalysed by 3-oxoacyl-[acyl-carrier-protein] synthase II: fabF (REH70_11810).
Glutaryl-[acp] methyl ester => 3-Ketopimeloyl-[acp] methyl ester. Glutaryl-[acp] methyl ester + Malonyl-[acyl-carrier protein] <=> 3-Ketopimeloyl-[acp] methyl ester + CO2 + Acyl-carrier protein (R10119, EC 2.3.1.179). Catalysed by 3-oxoacyl-[acyl-carrier-protein] synthase II: fabF.
GTP => 2,5-Diamino-6-(5-phospho-D-ribosylamino)pyrimidin-4(3H)-one. GTP + 4 H2O <=> Formate + 2,5-Diamino-6-(5-phospho-D-ribosylamino)pyrimidin-4(3H)-one + 2 Orthophosphate (R00425, EC 3.5.4.25). Catalysed by 3,4-dihydroxy 2-butanone 4-phosphate synthase / GTP cyclohydrolase II: ribA (REH70_10150).
D-Ribulose 5-phosphate => L-3,4-Dihydroxybutan-2-one 4-phosphate. D-Ribulose 5-phosphate <=> L-3,4-Dihydroxybutan-2-one 4-phosphate + Formate (R07281, EC 4.1.99.12). Catalysed by 3,4-dihydroxy 2-butanone 4-phosphate synthase / GTP cyclohydrolase II: ribA.
5-Amino-6-(1-D-ribitylamino)uracil + L-3,4-Dihydroxybutan-2-one 4-phosphate => 6,7-Dimethyl-8-(D-ribityl)lumazine. 5-Amino-6-(1-D-ribitylamino)uracil + L-3,4-Dihydroxybutan-2-one 4-phosphate <=> 6,7-Dimethyl-8-(D-ribityl)lumazine + 2 H2O + Orthophosphate (R04457, EC 2.5.1.78). Catalysed by 6,7-dimethyl-8-ribityllumazine synthase: ribH (REH70_10155).
Pantetheine 4'-phosphate => Dephospho-CoA. ATP + Pantetheine 4'-phosphate <=> Diphosphate + Dephospho-CoA (R03035, EC 2.7.7.3). Catalysed by pantetheine-phosphate adenylyltransferase: coaD (REH70_12680).
Orotate + 5-Phospho-alpha-D-ribose 1-diphosphate => Orotidine 5'-phosphate. Orotidine 5'-phosphate + Diphosphate <=> Orotate + 5-Phospho-alpha-D-ribose 1-diphosphate (R01870, EC 2.4.2.10). Catalysed by orotate phosphoribosyltransferase: pyrE (REH70_18135).
(8S)-3',8-Cyclo-7,8-dihydroguanosine 5'-triphosphate => Precursor Z. (8S)-3',8-Cyclo-7,8-dihydroguanosine 5'-triphosphate + H2O <=> Precursor Z + Diphosphate (R11372, EC 4.6.1.17). Catalysed by cyclic pyranopterin monophosphate synthase: moaC (REH70_09150).
D-Ribose 5-phosphate + D-Glyceraldehyde 3-phosphate + L-Glutamine => Pyridoxal phosphate. D-Ribose 5-phosphate + D-Glyceraldehyde 3-phosphate + L-Glutamine <=> Pyridoxal phosphate + L-Glutamate + 3 H2O + Orthophosphate (R10089, EC 4.3.3.6). Catalysed by pyridoxal 5'-phosphate synthase pdxS subunit: pdxS (REH70_09720).
Enzyme N6-(dihydrolipoyl)lysine <=> Enzyme N6-(lipoyl)lysine. Enzyme N6-(dihydrolipoyl)lysine + NAD+ <=> Enzyme N6-(lipoyl)lysine + NADH + H+ (R07618, EC 1.8.1.4). Catalysed by dihydrolipoyl dehydrogenase: lpdA (REH70_11575).
L-Methionine => S-Adenosyl-L-methionine. Orthophosphate + Diphosphate + S-Adenosyl-L-methionine <=> ATP + L-Methionine + H2O (R00177, EC 2.5.1.6). Catalysed by S-adenosylmethionine synthetase: metK (REH70_10110).

Modules complete in this genome:
Lipoic acid biosynthesis, plants and bacteria, octanoyl-ACP => dihydrolipoyl-E2/H (M00881)
